Cyanoamino acid metabolism in Cyanobium gracile (strain ATCC 27147 / PCC 6307)
Subsystem of Path2Models BMID000000142603, a genome-scale metabolic model of Cyanobium gracile (strain ATCC 27147 / PCC 6307). It holds 11 reactions and 9 genes.
The model assigns no subsystems; reactions are grouped by the KEGG pathway of their KEGG reaction, so a group may be only a fragment of its pathway. Arrows are two-way because the pipeline did not curate directions.

- (6R)-5,10-methylenetetrahydrofolate + H2O + glycine <-> L-serine + (6S)-5,6,7,8-tetrahydrofolate in the intracellular. 5,10-Methylenetetrahydrofolate:glycine hydroxymethyltransferase (EC 2.1.2.1), encoded by Cyagr_2074 or Cyagr_2523.
- H2O + gamma-Glutamyl-beta-cyanoalanine <-> H(+) + 3-cyano-L-alaninate + L-glutamate in the intracellular. (5-Glutamyl)-peptide:amino-acid 5-glutamyltransferase (EC 2.3.2.2), encoded by Cyagr_1099.
- H2O + gamma-glutamyl-beta-aminopropiononitrile <-> β-aminopropionitrile + L-glutamate in the intracellular. gamma-Glutamyl-beta-aminopropiononitrile amidohydrolase (EC 2.3.2.2), encoded by Cyagr_1099.
- H2O + linamarin <-> beta-D-glucose + 2-hydroxy-2-methylpropanenitrile in the intracellular. RXN-5341.c (EC 3.2.1.21), encoded by Cyagr_0867 or Cyagr_2947.
- beta-D-glucose + (2R)-2-hydroxy-2-methylbutanenitrile <-> lotaustralin + H2O in the intracellular. RXN-9674.c (EC 3.2.1.21), encoded by Cyagr_0867 or Cyagr_2947.
- H2O + dhurrin <-> beta-D-glucose + (S)-4-hydroxymandelonitrile in the intracellular. RXN-9588.c (EC 3.2.1.-, 3.2.1.21), encoded by Cyagr_0867 or Cyagr_2947.
- H2O + (R)-amygdalin <-> (R)-prunasin + D-glucopyranose in the intracellular. amygdalin beta-glucosidase (EC 3.2.1.117, 3.2.1.21), encoded by Cyagr_0867 or Cyagr_2947.
- H2O + (R)-prunasin <-> mandelonitrile + D-glucopyranose in the intracellular. (R)-Prunasin beta-D-glucohydrolase (EC 3.2.1.118, 3.2.1.21), encoded by Cyagr_0867 or Cyagr_2947.
- formamide + H2O <-> NH4(+) + formate in the intracellular. Formamide amidohydrolase (EC 3.5.1.49), encoded by Cyagr_2535.
- NH4(+) + L-aspartate(1-) <-> L-asparagine zwitterion + H2O in the intracellular. L-Asparagine amidohydrolase (EC 3.5.1.1, 3.5.1.38, 3.5.5.4), encoded by Cyagr_0822 or Cyagr_1197 or Cyagr_1213.
- H(+) + diphosphate(3-) + AMP + L-asparagine zwitterion <-> NH4(+) + ATP + L-aspartate(1-) in the intracellular. L-aspartate:ammonia ligase (AMP-forming) (EC 6.3.1.1, 6.3.5.4), encoded by Cyagr_0822 or Cyagr_1197 or Cyagr_1213.